Valine, leucine and isoleucine degradation in an organism or community that the file does not name
Subsystem of SRR9220299.asm1 (Gibbons-Lab/2021_microbiome_course_data), a genome-scale metabolic model of an organism or community that the file does not name. It holds 6 reactions and 4 genes.
The model file names no subsystems; reactions are grouped by the subsystem or pathway that their identifiers have in BiGG, VMH, KEGG or MetaCyc, so a group may be only a fragment of its pathway.

1. 3-hydroxyacyl-CoA dehydratase (3-hydroxyisobutyryl-CoA) (mitochondria) (ECOAH12), EC 4.2.1.17
   2-Methylprop-2-enoyl-CoA + H2O => (S)-3-Hydroxyisobutyryl-CoA  (cytosol)

2. Methylcrotonoyl-CoA carboxylase (MCCC), EC 6.4.1.4
   3-Methylbut-2-enoyl-CoA + ATP + Bicarbonate => 3-Methylglutaconyl-CoA + ADP + H+ + Phosphate  (cytosol)
   Genes: k141_253_12 or (k141_253_12 and k141_253_13)

3. Methylglutaconyl-CoA hydratase (MGCH), EC 4.2.1.18
   3-Methylglutaconyl-CoA + H2O <=> Hydroxymethylglutaryl CoA  (cytosol)

4. 2-oxoisovalerate dehydrogenase (acylating; 4-methyl-2-oxopentaoate) (OIVD1r), EC 1.2.1.25
   4-Methyl-2-oxopentanoate + Coenzyme A + Nicotinamide adenine dinucleotide <=> CO2 + Isovaleryl-CoA + Nicotinamide adenine dinucleotide - reduced  (cytosol)
   Genes: k141_285_85 or k141_367_81

5. 2-oxoisovalerate dehydrogenase (acylating; 3-methyl-2-oxobutanoate) (OIVD2), EC 1.2.1.25
   3-Methyl-2-oxobutanoate + Coenzyme A + Nicotinamide adenine dinucleotide => CO2 + Isobutyryl-CoA + Nicotinamide adenine dinucleotide - reduced  (cytosol)
   Genes: k141_285_85 or k141_367_81

6. 2-oxoisovalerate dehydrogenase (acylating; 3-methyl-2-oxopentanoate) (OIVD3), EC 1.2.1.25
   (S)-3-Methyl-2-oxopentanoate + Coenzyme A + Nicotinamide adenine dinucleotide => 2-Methylbutanoyl-CoA + CO2 + Nicotinamide adenine dinucleotide - reduced  (cytosol)
   Genes: k141_285_85 or k141_367_81